Methionine Metabolism in Bacteroides thetaiotaomicron VPI-5482
Subsystem of BTH_iAH991_w_gprs_copy (wbryant/incognito), a genome-scale metabolic model of Bacteroides thetaiotaomicron VPI-5482. It holds 7 reactions and 6 genes.
The model file names no subsystems; reactions are grouped by the subsystem or pathway that their identifiers have in BiGG, VMH, KEGG or MetaCyc, so a group may be only a fragment of its pathway.

- O-Acetyl-L-homoserine + Hydrogen sulfide => proton + Acetate + L-Homocysteine in the cytoplasm. O-acetylhomoserine (thiol)-lyase (EC 2.5.1.49), encoded by BT_1923 or BT_2387.
- L-Homocysteine + S-Adenosyl-L-methionine => proton + S-Adenosyl-L-homocysteine + L-Methionine in the cytoplasm. homocysteine S-methyltransferase (EC 2.1.1, 2.1.1.10), encoded by BT_0180.
- H2O + ATP(4-) + L-Methionine => hydrogenphosphate + Diphosphate + S-Adenosyl-L-methionine in the cytoplasm. methionine adenosyltransferase (EC 2.5.1.6), encoded by BT_3219.
- Hydrogen peroxide + L-Methionine => H2O + L-Methionine Sulfoxide in the cytoplasm. methionine oxidation (spontaneous), no gene assigned.
- Reduced thioredoxin + L-Methionine Sulfoxide => H2O + Oxidized thioredoxin + L-Methionine in the cytoplasm. L-methionine-S-oxide reductase (EC 1.8.4.13, 1.8.4.14), encoded by BT_2499.
- Hydrogen sulfide + O-Succinyl-L-homoserine <=> proton + L-Homocysteine + Succinate in the cytoplasm. O-succinylhomoserine lyase (H2S) (EC 2.5.1.-, 2.5.1.48), encoded by BT_1923 or BT_2387.
- L-Homoserine + Succinyl-CoA => Coenzyme A + O-Succinyl-L-homoserine in the cytoplasm. homoserine O-succinyltransferase (EC 2.3.1.46), encoded by BT_2413.